One subsystem of iCN718 strain model 1096996.4, a genome-scale metabolic model of Acinetobacter baumannii strain 1096996.4: 1 reaction.

Boundary reactions, cytosol, enters the system: Acyl carrier protein.

Subsystem: Intracellular source/sink